One subsystem of AGORA2 Bacillus cereus 95, a genome-scale metabolic model of Bacillus cereus 95, version 2.01: 12 reactions and 25 genes.

- L-arabinitol + NADP+ ⇌ L-arabinose + H+ + NADPH in the cytosol. L-arabinitol:NADP oxidoreductase (EC 1.1.1.21), encoded by BCERE0016_RS20585 or BCERE0016_RS00990 or BCERE0016_RS24755. MetaNetX MNXR757.
- L-arabinose ⇌ L-Ribulose in the cytosol. L-arabinose isomerase (EC 5.3.1.4), encoded by BCERE0016_RS16115 or BCERE0016_RS12880 or BCERE0016_RS14615. MetaNetX MNXR5440.
- 2-Dehydro-3-deoxy-D-gluconate + ATP → 2-Dehydro-3-deoxy-D-gluconate 6-phosphate + ADP + H+ in the cytosol. 2-dehydro-3-deoxygluconokinase (EC 2.7.1.178, 2.7.1.45), encoded by BCERE0016_RS04340.
- D-ribose ⇌ D-ribulose in the cytosol. D ribose aldose ketose isomerase, encoded by BCERE0016_RS06240. MetaNetX MNXR71594.
- phosphate + GDP-L-galactose ⇌ D-galactopyranose 1-phosphate + GDP + H+ in the cytosol. GDP-L-galactose phosphorylase, encoded by WP_000439302.1.
- L-Galactono-1,4-lactone + O2 ⇌ L-ascorbate + Hydrogen peroxide + H+ in the cytosol. L-Galactono-1,4-lactone:oxygen 3-oxidoreductase, encoded by WP_000860330.1 or WP_001228080.1 or WP_000606821.1.
- gamma-D-Galactonolactone + H2O ⇌ D-Galactonate + H+ in the cytosol. D-Galactono-1,4-lactone hydroxyacylhydrolase, encoded by WP_001254065.1.
- ATP + D-Galacturonate ⇌ ADP + D-Galacturonate 1-phosphate in the cytosol. ATP:D-galacturonate 1-phosphotransferase, encoded by BCERE0016_RS14940 or WP_000088052.1 or WP_000537085.1 or WP_000106091.1 or BCERE0016_RS15300.
- L-Ribulose 5-phosphate ⇌ L-Xylulose 5-phosphate in the cytosol. L-ribulose-5-phosphate 3-epimerase (EC 5.1.3.22, 5.-.-.-), encoded by 526979.3.4129_38.peg. MetaNetX MNXR5347.
- Undecaprenyl phosphate + UDP-D-galactose(2-) ⇌ alpha-D-Galactosyl-diphosphoundecaprenol + UMP in the cytosol. UDP galactose:undecaprenyl-phosphate galactose phosphotransferase, encoded by BCERE0016_RS08080.
- H2O + 2 NAD+ + UDPglucose ⇌ 3 H+ + 2 NADH + UDP-D-glucuronate in the cytosol. UDPglucoseNAD+ oxidoreductase (EC 1.1.1.22), encoded by WP_002037453.1 or BCERE0016_RS02340 or BCERE0016_RS26070. MetaNetX MNXR70030.
- aldehydo-D-xylose ⇌ D-xylulose in the cytosol. xylose isomerase (EC 5.3.1.5), encoded by BCERE0016_RS24525 or WP_000103658.1. MetaNetX MNXR93714.

Genes: BCERE0016_RS20585, BCERE0016_RS00990, BCERE0016_RS24755, BCERE0016_RS16115, BCERE0016_RS12880, BCERE0016_RS14615, BCERE0016_RS04340, BCERE0016_RS06240, WP_000439302.1, WP_000860330.1, WP_001228080.1, WP_000606821.1, WP_001254065.1, BCERE0016_RS14940, WP_000088052.1, WP_000537085.1, WP_000106091.1, BCERE0016_RS15300, 526979.3.4129_38.peg, BCERE0016_RS08080, WP_002037453.1, BCERE0016_RS02340, BCERE0016_RS26070, BCERE0016_RS24525, WP_000103658.1

Subsystem: Pentose and glucuronate interconversions